One subsystem of KBase model GCF_000227705.2, a genome-scale metabolic model of Thermobacillus composti KWC4: 4 reactions and 6 genes.
The model file names no subsystems; reactions are grouped by the subsystem or pathway that their identifiers have in BiGG, VMH, KEGG or MetaCyc, so a group may be only a fragment of its pathway.

1. D-erythrose 4-phosphate:NAD+ oxidoreductase, EC 1.2.1.72
   H2O + NAD + D-Erythrose4-phosphate → NADH + 2 H+ + 4-Phosphoerythronate  (cytosol)
   Genes: THECO_RS16950

2. O-Phospho-4-hydroxy-L-threonine phospho-lyase (adding water), EC 4.2.3.1
   H2O + 4-(Phosphonooxy)-threonine → Phosphate + 4-Hydroxy-L-threonine  (cytosol)
   Genes: THECO_RS13045 and THECO_RS00045

3. Pyridoxal 5-phosphate synthase
   L-Glutamine + Glyceraldehyde3-phosphate + D-Ribulose5-phosphate → 3 H2O + Phosphate + Pyridoxal phosphate + L-Glutamate + H+  (cytosol)
   Genes: THECO_RS17760 or THECO_RS17765

4. O-Phospho-4-hydroxy-L-threonine:2-oxoglutarate aminotransferase, EC 2.6.1.52
   2-Oxoglutarate + 4-(Phosphonooxy)-threonine ⇌ L-Glutamate + 2-Oxo-3-hydroxy-4-phosphobutanoate  (cytosol)
   Genes: THECO_RS13075

Subsystem: Vitamin B6 metabolism